525283.9 (emmamglass/Bacterial_Pathogens_GENRE_Database): Chloroalkane and chloroalkene degradation
Organism: Fusobacterium nucleatum subsp. nucleatum ATCC 23726
3 reactions and 4 genes.
The model file names no subsystems; reactions are grouped by the subsystem or pathway that their identifiers have in BiGG, VMH, KEGG or MetaCyc, so a group may be only a fragment of its pathway.
The model names genes by KEGG entries, such as dwd:DSCW_30950. These are probably homologs, not this organism's own genes.

reaction | equation | compartment | EC | gene rule | PMID
rxn06926_c: Reduced Ferredoxin:Acetylene Oxidoreductase (Atp-Hydrolysing) | Ethyne + H2O + ATP + H+ + Reducedferredoxin ⇌ Ethylene + ADP + Phosphate + Oxidizedferredoxin | cytosol | 1.18.6.1 | dwd:DSCW_30950 or mbn:Mboo_1997 or fnu:FN0303 | -
rxn06890_c: rxn06890 | cis-3-Chloroallyl aldehyde + H2O → cis-3-Chloroacrylic acid + 3 H+ | cytosol | 1.2.1.3 | fhw:RN87_05310 | -
rxn03598_c: Chloroacetaldehyde:NAD+ oxidoreductase | 2-Chloroethanal + H2O + NAD ⇌ Chloroacetic acid + NADH + 2 H+ | cytosol | 1.2.1.-, 1.2.1.3 | fhw:RN87_05310 | -